AGORA2 Staphylococcus aureus A9754: Vitamin B12 metabolism
Organism: Staphylococcus aureus A9754
11 reactions and 3 genes.

reaction | equation | compartment | EC | gene rule | PMID
CBIAT: Cobinamide adenyltransferase | ATP + Cobinamide + proton ⇌ Adenosyl cobinamide + triphosphate(5-) | cytosol | 2.5.1.17 | - | -
ADOCBIK: Adenosyl cobinamide kinase | Adenosyl cobinamide + ATP → Adenosyl cobinamide phosphate + ADP + proton | cytosol | 2.7.1.156 | - | -
ACBIPGT: Adenosyl cobinamide phosphate guanyltransferase | Adenosyl cobinamide phosphate + GTP + proton → Adenosine-GDP-cobinamide + Diphosphate | cytosol | 2.7.1.156 | - | -
ADOCBLS: Adenosylcobalamin 5-phosphate synthase | Adenosine-GDP-cobinamide + N1-(alpha-D-ribosyl)-5,6-dimethylbenzimidazole → Adenosylcobalamin + GMP + proton | cytosol | 3.1.3.73 | - | -
CBLAT: cob(I)alamin adenosyltransferase | ATP + Cob(I)alamin + proton ⇌ Adenosylcobalamin + triphosphate(5-) | cytosol | 2.5.1.17 | - | -
CPPPGO2: Oxygen Independent coproporphyrinogen-III oxidase | 2 S-Adenosyl-L-methionine + Coproporphyrinogen III → 2 Carbon dioxide + 2 5-Deoxyadenosine + 2 L-methionine + Protoporphyrinogen IX | cytosol | 1.3.99.22 | - | -
RZ5PP: alpha-ribazole 5-phosphate phosphatase | N1-(5-Phospho-alpha-D-ribosyl)-5,6-dimethylbenzimidazole + Water → hydrogenphosphate + N1-(alpha-D-ribosyl)-5,6-dimethylbenzimidazole | cytosol | 3.1.3.- | - | -
UPP3MT3: S adenosyl L methionine uroporphyrinogen III C methyltransferase | S-Adenosyl-L-methionine + Uroporphyrinogen III ⇌ S-Adenosyl-L-homocysteine + proton + Precorrin 1 | cytosol | - | SKAG_RS09670 | -
P1CM: S adenosyl L methionine precorrin 1 C methyltransferase | S-Adenosyl-L-methionine + Precorrin 1 ⇌ S-Adenosyl-L-homocysteine + dihydrosirohydrochlorin | cytosol | - | SKAG_RS09670 | -
SHCHD2: sirohydrochlorin dehydrogenase (NAD) | dihydrosirohydrochlorin + Nicotinamide adenine dinucleotide → proton + Nicotinamide adenine dinucleotide - reduced + sirohydrochlorin | cytosol | 1.3.1.76, 2.1.1.107 | 553590.4.1004_2.peg or 553590.4.1789_1.peg | -
SHCHF: sirohydrochlorin ferrochelatase | Fe2+ + sirohydrochlorin → 3 proton + Siroheme | cytosol | 2.1.1.107, 1.3.1.76, 4.99.1.4 | - | -